A KEGG organism pathway
Organism: Alcaligenes faecalis JQ135 (Prokaryotes > Bacteria > Betaproteobacteria > Alcaligenes)
Projected from a reference pathway through KEGG orthologs, so not all of it need apply to this organism.

Genes
- AFA_13070: ribonuclease III [K03685; EC 3.1.26.3]
- AFA_11875: oligoribonuclease [K13288; EC 3.1.-.-]

This pathway is Ribosome biogenesis in eukaryotes - Alcaligenes faecalis JQ135.
KEGG pathway afq03008
Class: Genetic Information Processing > Translation
